Cholesterol metabolism in Streptococcus agalactiae BSU451
Subsystem of AGORA2 Streptococcus agalactiae BSU451, a genome-scale metabolic model of Streptococcus agalactiae BSU451, version 2.01. It holds 4 reactions and 3 genes.

1. Dimethylallyltranstransferase, EC 2.5.1.1
   Dimethylallyl diphosphate + Isopentenyl diphosphate => Geranyl diphosphate + Diphosphate  (cytosol)
   Genes: unknown genes and SAG0101_RS117220 and unknown gene

2. Geranyltranstransferase, EC 2.5.1.10
   Geranyl diphosphate + Isopentenyl diphosphate => Farnesyl diphosphate + Diphosphate  (cytosol)
   Genes: unknown genes and SAG0101_RS117220 and unknown gene) or SAG0101_RS117220

3. Farnesyltranstransferase, EC 2.5.1.29
   Farnesyl diphosphate + Isopentenyl diphosphate => 2-trans,6-trans,10-trans-geranylgeranyl diphosphate(3-) + Diphosphate  (cytosol)
   Genes: SAG0101_RS117645

4. Farnesyltranstransferase (Trans, Trans, Cis-Geranylgeranyl Diphosphate-Generating), EC 2.5.1.-
   Farnesyl diphosphate + Isopentenyl diphosphate => Diphosphate + trans,trans,cis-Geranylgeranyl diphosphate  (cytosol)
   Genes: SAG0101_RS113210